2014_08_21_two_models (marichards/methanococcus): Riboflavin metabolism
Organism: an organism or community that the file does not name
9 reactions and 4 genes.
The model file names no subsystems; reactions are grouped by the subsystem or pathway that their identifiers have in BiGG, VMH, KEGG or MetaCyc, so a group may be only a fragment of its pathway.

1. 5-amino-6-(5-phosphoribitylamino)uracil:NADP+ 1'-oxidoreductase (rxn02474_c0), EC 1.1.1.193
   NADP + 5-Amino-6-5-phosphoribitylaminouracil <-> H + NADPH + 5-Amino-6-5-phosphoribosylaminouracil  (cytosol)
   Genes: mmp1348

2. 3,4-Dihydroxy-2-butanone 4-phosphate synthase (rxn05040_c0), EC 4.1.99.12
   D-Ribulose5-phosphate -> H + Formate + 3-4-dihydroxy-2-butanone4-phosphate  (cytosol)
   Genes: mmp0183

3. 6,7-Dimethyl-8-(1-D-ribityl)lumazine:6,7-dimethyl-8-(1-D-ribityl) (rxn03080_c0), EC 2.5.1.78
   4-1-D-Ribitylamino-5-aminouracil + 3-4-dihydroxy-2-butanone4-phosphate <-> H + 2 H2O + Phosphate + 6-7-Dimethyl-8-1-D-ribityllumazine  (cytosol)
   Genes: mmp0050

4. 6,7-Dimethyl-8-(1-D-ribityl)lumazine:6,7-dimethyl-8-(1-D-ribityl) (rxn00048_c0), EC 2.5.1.9
   2 6-7-Dimethyl-8-1-D-ribityllumazine -> 4-1-D-Ribitylamino-5-aminouracil + Riboflavin  (cytosol)
   Genes: mmp0180

5. ATP:riboflavin 5'-phosphotransferase (rxn00392_c0), EC 2.7.1.26
   Riboflavin + ATP -> ADP + FMN  (cytosol)

6. ATP:FMN adenylyltransferase (rxn00122_c0), EC 2.7.7.2
   ATP + FMN -> PPi + FAD  (cytosol)

7. GTP 7,8-8,9-dihydrolase (pyrophosphate-forming) (rxn00300_c0), EC 3.5.4.25
   3 H2O + GTP -> H + Formate + PPi + 2_5-Diamino-6-5'-phosphoribosylamino-4-pyrimidineone  (cytosol)
   Genes: mmp0183

8. 2,5-Diamino-6-hydroxy-4-(5-phosphoribosylamino)-pyrimidine (rxn02475_c0), EC 3.5.4.26
   H + H2O + 2_5-Diamino-6-5'-phosphoribosylamino-4-pyrimidineone -> NH3 + 5-Amino-6-5-phosphoribosylaminouracil  (cytosol)
   Genes: mmp1348

9. pyrimidine phosphatase (rxn05039_c0), EC 3.1.3.-, 3.1.3.104
   H2O + 5-Amino-6-5-phosphoribitylaminouracil -> H + Phosphate + 4-1-D-Ribitylamino-5-aminouracil  (cytosol)

Genes: mmp0180, mmp1348, mmp0050, mmp0183